Path2Models BMID000000141231: Glutathione metabolism
Organism: Bifidobacterium dentium (strain ATCC 27534 / DSM 20436 / JCM 1195 / Bd1)
8 reactions and 11 genes.
The model assigns no subsystems; reactions are grouped by the KEGG pathway of their KEGG reaction, so a group may be only a fragment of its pathway. Arrows are two-way because the pipeline did not curate directions.

- H(+) + 6-O-phosphono-D-glucono-1,5-lactone + NADPH <=> NADP(+) + beta-D-glucose 6-phosphate(2-) in the intracellular. D-glucose-6-phosphate:NADP+ 1-oxidoreductase (EC 1.1.1.49), encoded by BDP_0850 or MetaCyc_GH09_841_MONOMER.
- CO(2) + D-ribulose 5-phosphate(2-) + NADPH <=> 6-phosphonatooxy-D-gluconate + NADP(+) in the intracellular. 6-phospho-D-gluconate:NADP+ 2-oxidoreductase (decarboxylating) (EC 1.1.1.-, 1.1.1.44), encoded by BDP_0295 or BDP_0847 or MetaCyc_GH09_284_MONOMER or MetaCyc_GH09_838_MONOMER.
- CO(2) + 2-oxoglutarate + NADPH <=> NADP(+) + isocitrate(3-) in the intracellular. Isocitrate:NADP+ oxidoreductase (decarboxylating) (EC 1.1.1.42), encoded by BDP_1207.
- H2O + R-S-Cysteinylglycine <=> S-alkyl-L-cysteine + glycine in the intracellular. R04951 (EC 3.4.11.1, 3.4.11.2, 3.4.11.23, 3.4.13.-), encoded by BDP_1753.
- H2O + L-cysteinylglycine <=> glycine + L-cysteine zwitterion in the intracellular. L-cysteinylglycine dipeptidase (EC 3.4.11.1, 3.4.11.2, 3.4.11.23, 3.4.13.-, 3.4.13.18, 3.4.13.3), encoded by BDP_1753.
- H(+) + L-gamma-glutamyl-L-cysteinate(1-) + ADP + phosphate <=> ATP + L-cysteine zwitterion + L-glutamate in the intracellular. L-glutamate:L-cysteine gamma-ligase (ADP-forming) (EC 6.3.2.2), encoded by BDP_1690 or MetaCyc_GH09_1631_MONOMER.
- H(+) + glutathione + ADP + phosphate <=> glycine + ATP + L-gamma-glutamyl-L-cysteinate(1-) in the intracellular. gamma-L-glutamyl-L-cysteine:glycine ligase (ADP-forming) (EC 6.3.2.3), no gene assigned.
- H(+) + L-ornithinium(1+) <=> putrescine + CO(2) in the intracellular. L-ornithine carboxy-lyase (putrescine-forming) (EC 4.1.1.17), encoded by MetaCyc_GH09_1863_MONOMER.